Lactobacillus paracasei COM0101 (Tjmoutinho/Lactobacillus): Arginine and proline metabolism
Organism: Lacticaseibacillus paracasei COM0101
11 reactions and 10 genes.
The model file names no subsystems; reactions are grouped by the subsystem or pathway that their identifiers have in BiGG, VMH, KEGG or MetaCyc, so a group may be only a fragment of its pathway.

- ATP + L-Glutamate <-> ADP + L-Glutamyl 5-phosphate in the cytosol. ATP:L-glutamate 5-phosphotransferase (EC 2.7.2.11), encoded by 1226299_._3_._peg_._2918.
- NADPH + H+ + L-Glutamyl 5-phosphate -> NADP + Phosphate + L-Glutamate5-semialdehyde in the cytosol. L-glutamate-5-semialdehyde:NADP+ 5-oxidoreductase (phosphorylating) (EC 1.2.1.41), encoded by 1226299_._3_._peg_._2919 or 1226299_._3_._peg_._2920.
- L-Glutamate5-semialdehyde -> H2O + H+ + 1-Pyrroline-5-carboxylate in the cytosol. L-glutamate 5-semialdehyde dehydratase (spontaneous), no gene assigned.
- NADP + L-Proline <-> NADPH + 2 H+ + 1-Pyrroline-5-carboxylate in the cytosol. L-Proline:NADP+ 5-oxidoreductase (EC 1.5.1.2), encoded by 1226299_._3_._peg_._1033.
- NAD + L-Proline <-> NADH + 2 H+ + 1-Pyrroline-5-carboxylate in the cytosol. L-Proline:NAD+ 5-oxidoreductase (EC 1.5.1.2), encoded by 1226299_._3_._peg_._1033.
- H2O + NADP + gamma-glutamyl-gamma-butyraldehyde -> NADPH + 2 H+ + gamma-Glutamyl-GABA in the cytosol. gamma-glutamyl-gamma aminobutyric acid dehydrogenase (EC 1.2.1.-), encoded by 1226299_._3_._peg_._2003.
- H2O + NAD + 4-Aminobutanal -> NADH + 2 H+ + GABA in the cytosol. 4-aminobutanal:NAD+ 1-oxidoreductase (EC 1.2.1.-, 1.2.1.19, 1.2.1.3), encoded by 1226299_._3_._peg_._2003 or 1226299_._3_._peg_._2730.
- L-Arginine + GABA <-> Ornithine + 4-Guanidinobutanoate in the cytosol. L-Arginine:4-aminobutanoate amidinotransferase (EC 2.1.4.1), encoded by 1226299_._3_._peg_._1271.
- Ornithine + H+ -> CO2 + Putrescine in the cytosol. L-ornithine carboxy-lyase (putrescine-forming) (EC 4.1.1.17), encoded by 1226299_._3_._peg_._77 or 1226299_._3_._peg_._2006.
- Ornithine <-> NH3 + L-Proline in the cytosol. L-ornithine ammonia-lyase (cyclizing; L-proline-forming) (EC 4.3.1.12), encoded by 1226299_._3_._peg_._1212.
- H2O + NAD + gamma-glutamyl-gamma-butyraldehyde -> NADH + 2 H+ + gamma-Glutamyl-GABA in the cytosol. rxn05126 (EC 1.2.1.-), encoded by 1226299_._3_._peg_._2003.

Genes: 1226299_._3_._peg_._2918, 1226299_._3_._peg_._77, 1226299_._3_._peg_._2006, 1226299_._3_._peg_._2003, 1226299_._3_._peg_._1212, 1226299_._3_._peg_._1033, 1226299_._3_._peg_._1271, 1226299_._3_._peg_._2730, 1226299_._3_._peg_._2919, 1226299_._3_._peg_._2920